De Novo Triacylglycerol Biosynthesis TG(18:3(9Z,12Z,15Z)/22:4(7Z,10Z,13Z,16Z)/20:5(5Z,8Z,11Z,14Z,17Z)) (SMP0025725, PW026600)

Organism: Homo sapiens
Category: Metabolite Pathway / Metabolic

Summary:
A triglyceride (TG, triacylglycerol, TAG, or triacylglyceride) is an ester derived from glycerol and three fatty acids. Triglycerides are the main constituents of body fat in humans and other animals, as well as vegetable fat. They are also present in the blood to enable the bidirectional transference of adipose fat and blood glucose from the liver, and are a major component of human skin oils. (Wikipedia) De novo biosynthesis of triglycerides is also known as the phosphatidic acid pathway, and it is mainly associated with the liver and adipose tissue. All membrane-localized enzymes are coloured dark green in the image. First, dihydroxyacetone phosphate (or glycerone phosphate) from glycolysis is used by the cytosolic enzyme glycerol-3-phosphate dehydrogenase [NAD(+)] to synthesize sn-glycerol 3-phosphate. Second, the mitochondrial outer membrane enzyme glycerol-3-phosphate acyltransferase esterifies an acyl-group to the sn-1 position of sn-glycerol 3-phosphate to form 1-acyl-sn-glycerol 3-phosphate (lysophosphatidic acid or LPA). The next three steps are localized to the endoplasmic reticulum membrane. The enzyme 1-acyl-sn-glycerol-3-phosphate acyltransferase converts LPA into phosphatidic acid (1,2-diacyl-sn-glycerol 3-phosphate) by esterifying an acyl-group to the sn-2 position of the glycerol backbone. Next, magnesium-dependent phosphatidate phosphatase catalyzes the conversion of phosphatidic acid into diacylglycerol. Last, the enzyme diacylglycerol O-acyltransferase synthesizes triacylglycerol from diacylglycerol and a fatty acyl-CoA.

Steps:
1. NADH + Dihydroxyacetone phosphate + Hydrogen Ion => NAD + Glycerol 3-phosphate; catalyst: Glycerol-3-phosphate dehydrogenase [NAD(+)], cytoplasmic (GPD1)
2. alpha-Linolenoyl-CoA + Glycerol 3-phosphate => Coenzyme A + LPA(18:3(9Z,12Z,15Z)/0:0); catalyst: Glycerol-3-phosphate acyltransferase 1, mitochondrial (GPAM)
3. LPA(18:3(9Z,12Z,15Z)/0:0) + Adrenoyl-CoA => Coenzyme A + PA(18:3(9Z,12Z,15Z)/22:4(7Z,10Z,13Z,16Z)); catalyst: 1-acyl-sn-glycerol-3-phosphate acyltransferase alpha (AGPAT1)
4. Water + PA(18:3(9Z,12Z,15Z)/22:4(7Z,10Z,13Z,16Z)) => DG(18:3(9Z,12Z,15Z)/22:4(7Z,10Z,13Z,16Z)/0:0) + Phosphate; catalyst: Phosphatidate phosphatase LPIN1 (LPIN1)
5. Eicosapentaenoyl-CoA + DG(18:3(9Z,12Z,15Z)/22:4(7Z,10Z,13Z,16Z)/0:0) => Coenzyme A + TG(18:3(9Z,12Z,15Z)/22:4(7Z,10Z,13Z,16Z)/20:5(5Z,8Z,11Z,14Z,17Z)); catalyst: Diacylglycerol O-acyltransferase 1 (DGAT1)

Linked pathways:
Glycolysis via Dihydroxyacetone phosphate

Proteins:
Glycerol-3-phosphate acyltransferase 1, mitochondrial (GPAM, Q9HCL2); Glycerol-3-phosphate dehydrogenase [NAD(+)], cytoplasmic (GPD1, P21695); 1-acyl-sn-glycerol-3-phosphate acyltransferase alpha (AGPAT1, Q99943); Diacylglycerol O-acyltransferase 1 (DGAT1, O75907); Phosphatidate phosphatase LPIN1 (LPIN1, Q14693)

Metabolites:
Adrenoyl-CoA; Coenzyme A; DG(18:3(9Z,12Z,15Z)/22:4(7Z,10Z,13Z,16Z)/0:0); Dihydroxyacetone phosphate; Eicosapentaenoyl-CoA; Glycerol 3-phosphate; Hydrogen Ion; LPA(18:3(9Z,12Z,15Z)/0:0); NAD; NADH; PA(18:3(9Z,12Z,15Z)/22:4(7Z,10Z,13Z,16Z)); Phosphate; TG(18:3(9Z,12Z,15Z)/22:4(7Z,10Z,13Z,16Z)/20:5(5Z,8Z,11Z,14Z,17Z)); Water; alpha-Linolenoyl-CoA

References:
PMID 18238778, PMID 21873652, PMID 16214399, PMID 8944226, PMID 24549054, PMID 7772607, PMID 14702039, PMID 17974005